Cardiolipin Biosynthesis CL(i-13:0/18:0/22:0/24:0) (SMP0240102)

Organism: Homo sapiens
Category: Metabolite Pathway / Metabolic

Summary
Cardiolipin (CL) is an important component of the inner mitochondrial membrane where it constitutes about 20% of the total lipid composition. It is essential for the optimal function of numerous enzymes that are involved in mitochondrial energy metabolism (Wikipedia). Cardiolipin biosynthesis occurs mainly in the mitochondria, but there also exists an alternative synthesis route for CDP-diacylglycerol that takes place in the endoplasmic reticulum. This second route may supplement this pathway. All membrane-localized enzymes are coloured dark green in the image. First, dihydroxyacetone phosphate (or glycerone phosphate) from glycolysis is used by the cytosolic enzyme glycerol-3-phosphate dehydrogenase [NAD(+)] to synthesize sn-glycerol 3-phosphate. Second, the mitochondrial outer membrane enzyme glycerol-3-phosphate acyltransferase esterifies an acyl-group to the sn-1 position of sn-glycerol 3-phosphate to form 1-acyl-sn-glycerol 3-phosphate (lysophosphatidic acid or LPA). Third, the enzyme 1-acyl-sn-glycerol-3-phosphate acyltransferase converts LPA into phosphatidic acid (PA or 1,2-diacyl-sn-glycerol 3-phosphate) by esterifying an acyl-group to the sn-2 position of the glycerol backbone. PA is then transferred to the inner mitochondrial membrane to continue cardiolipin synthesis. Fourth, magnesium-dependent phosphatidate cytidylyltransferase catalyzes the conversion of PA into CDP-diacylglycerol. Fifth, CDP-diacylglycerol--glycerol-3-phosphate 3-phosphatidyltransferase synthesizes phosphatidylglycerophosphate (PGP). Sixth, phosphatidylglycerophosphatase and protein-tyrosine phosphatase dephosphorylates PGP to form phosphatidylglycerol (PG). Last, cardiolipin synthase catalyzes the synthesis of cardiolipin by transferring a phosphatidyl group from a second CDP-diacylglycerol to PG. It requires a divalent metal cation cofactor.

Reactions among these elements
1. Dihydroxyacetone phosphate + NADH => Glycerol 3-phosphate + NAD; catalysed by Glycerol-3-phosphate dehydrogenase [NAD(+)], cytoplasmic (GPD1)
2. Isotridecanoyl-CoA + Glycerol 3-phosphate => Coenzyme A + LysoPA(i-13:0/0:0); catalysed by Glycerol-3-phosphate acyltransferase (GPAM)

Proteins
Glycerol-3-phosphate dehydrogenase [NAD(+)], cytoplasmic (GPD1, P21695); 1-Acyl-sn-glycerol-3-phosphate acyltransferase epsilon (AGPAT5, Q9NUQ2); Phosphatidate cytidylyltransferase 2 (CDS2, O95674); CDP-diacylglycerol--glycerol-3-phosphate 3-phosphatidyltransferase, mitochondrial (PGS1, Q32NB8); Phosphatidylglycerophosphatase and protein-tyrosine phosphatase 1 (PTPMT1, Q8WUK0); Cardiolipin synthase (CRLS1, Q9UJA2); Glycerol-3-phosphate acyltransferase

Genes in the diagram
GPAM

Metabolites
CDP-DG(22:0/24:0); Coenzyme A; Cytidine monophosphate; Cytidine triphosphate; Dihydroxyacetone phosphate; Glycerol 3-phosphate; Hydrogen Ion; Isotridecanoyl-CoA; LysoPA(i-13:0/0:0); NAD; NADH; PG(16:0/16:0); Phosphate; Pyrophosphate; Stearoyl-CoA; Water

References
PMID 16678169, PMID 21173190, PMID 22409430, PMID 18238778, PMID 24549054, PMID 7772607, PMID 14702039, PMID 17974005